Path2Models BMID000000140313: Caprolactam degradation
Organism: Streptomyces bingchenggensis (strain BCW-1)
5 reactions and 20 genes.
The model assigns no subsystems; reactions are grouped by the KEGG pathway of their KEGG reaction, so a group may be only a fragment of its pathway. Arrows are two-way because the pipeline did not curate directions.

1. (3S)-3-hydroxyacyl-CoA hydro-lyase, EC 4.2.1.17
   H2O + 2,3-didehydroadipoyl-CoA <-> 3-hydroxyadipyl-CoA  (intracellular)
   Genes: SBI_01088 or SBI_01673 or SBI_01731 or SBI_04870 or SBI_02642

2. (S)-3-hydroxyacyl-CoA:NAD+ oxidoreductase, EC 1.1.1.157, 1.1.1.35
   H(+) + NADH(2-) + 3-oxoadipyl-CoA(5-) <-> 3-hydroxyadipyl-CoA + NAD(+)  (intracellular)
   Genes: SBI_02513 or SBI_02832 or SBI_03766 or SBI_05427 or SBI_09653 or SBI_02642 or MetaCyc_GHKA_1378_MONOMER or MetaCyc_GHKA_2524_MONOMER or MetaCyc_GHKA_3788_MONOMER or MetaCyc_GHKA_5469_MONOMER or MetaCyc_GHKA_9930_MONOMER

3. cyclohexanol:NAD+ oxidoreductase, EC 1.1.1.1, 1.1.1.163, 1.1.1.243, 1.1.1.245, 1.1.1.90
   H(+) + NADH(2-) + cyclohexanone <-> cyclohexanol + NAD(+)  (intracellular)
   Genes: SBI_00628

4. 6-oxohexanoate:NADP oxidoreductase, EC 1.2.1.4, 1.2.1.63
   H2O + NADP(+) + 6-oxohexanoate <-> 2 H(+) + adipate(2-) + NADPH  (intracellular)
   Genes: SBI_00748 or SBI_08125 or MetaCyc_GHKA_394_MONOMER

5. epsilon-Caprolactone lactonohydrolase, EC 3.1.1.-, 3.1.1.17
   H2O + hexano-6-lactone <-> H(+) + 6-hydroxyhexanoate  (intracellular)
   Genes: SBI_08977

Genes: SBI_01088, SBI_01673, SBI_01731, SBI_04870, SBI_02642, SBI_02513, SBI_02832, SBI_03766, SBI_05427, SBI_09653, MetaCyc_GHKA_1378_MONOMER, MetaCyc_GHKA_2524_MONOMER, MetaCyc_GHKA_3788_MONOMER, MetaCyc_GHKA_5469_MONOMER, MetaCyc_GHKA_9930_MONOMER, SBI_00748, SBI_08125, MetaCyc_GHKA_394_MONOMER, SBI_00628, SBI_08977